KBase model GCF_000019725.1: Fatty Acid Degradation
Organism: Methylobacterium radiotolerans JCM 2831
6 reactions and 19 genes.
The model file names no subsystems; reactions are grouped by the subsystem or pathway that their identifiers have in BiGG, VMH, KEGG or MetaCyc, so a group may be only a fragment of its pathway.

- NAD + (S)-3-Hydroxybutyryl-CoA ⇌ NADH + H+ + Acetoacetyl-CoA in the cytosol. (S)-3-Hydroxybutanoyl-CoA:NAD+ oxidoreductase (EC 1.1.1.211, 1.1.1.35), encoded by MRAD2831_RS37270 and MRAD2831_RS32045 and MRAD2831_RS38665 and MRAD2831_RS46355 and MRAD2831_RS41580.
- 2 Acetyl-CoA ⇌ CoA + Acetoacetyl-CoA in the cytosol. Acetyl-CoA:acetyl-CoA C-acetyltransferase (EC 2.3.1.9), encoded by (MRAD2831_RS37275 and bktB [MRAD2831_RS54055] and MRAD2831_RS32030 and MRAD2831_RS35440) or (MRAD2831_RS37275 and MRAD2831_RS57290 and bktB [MRAD2831_RS54055] and MRAD2831_RS32030).
- NADH + H+ + (2E)-Octenoyl-CoA → NAD + Octanoyl-CoA in the cytosol. acyl-CoA dehydrogenase (octanoyl-CoA), encoded by MRAD2831_RS48155 and MRAD2831_RS46125.
- NADH + H+ + (2E)-Tetradecenoyl-CoA → NAD + Myristoyl-CoA in the cytosol. acyl-CoA dehydrogenase (tetradecanoyl-CoA), encoded by MRAD2831_RS48155 and MRAD2831_RS46125.
- (S)-3-Hydroxybutyryl-CoA ⇌ (R)-3-Hydroxybutanoyl-CoA in the cytosol. (S)-3-Hydroxybutanoyl-CoA 3-epimerase (EC 5.1.2.3), encoded by MRAD2831_RS37270 and MRAD2831_RS32045.
- (S)-3-Hydroxybutyryl-CoA ⇌ H2O + Crotonyl-CoA in the cytosol. (S)-3-Hydroxybutanoyl-CoA hydro-lyase (EC 4.2.1.-, 4.2.1.17, 4.2.1.55), encoded by MRAD2831_RS37270 and MRAD2831_RS48170 and MRAD2831_RS61465 and MRAD2831_RS46430 and MRAD2831_RS37260 and MRAD2831_RS35645 and MRAD2831_RS57915 and MRAD2831_RS50960.